One subsystem of AGORA2 Escherichia coli M863, a genome-scale metabolic model of Escherichia coli M863, version 2.01: 5 reactions and 8 genes.

1. Propanoate:CoA ligase (AMP-forming) irreversible
   ATP + H+ + Propionate → Propinol adenylate + Diphosphate  (cytosol)
   Genes: WP_000078199.1 or ERJG_RS09485

2. Propinol Adenylate:Coa Ligase (AMP-Forming) Ec:6.2.1.17 Ec:6.2.1.1
   Propinol adenylate + CoA ⇌ AMP + H+ + Propanoyl-CoA  (cytosol)
   Genes: ERJG_RS09485 or WP_000078199.1
   MetaNetX MNXR5630

3. ATP:(R)-Glycerate 3-Phosphotransferase Ec:2.7.1.31
   ATP + D-glycerate → 3-Phospho-D-glycerate + ADP + H+  (cytosol)
   Genes: (WP_001355191.1 or ERJG_RS06490) or (ERJG_RS19570 or ERJG_RS23495 or WP_001354695.1)
   MetaNetX MNXR2756

4. Isocitrate:NADP+ Oxidoreductase (Decarboxylating) Ec:1.1.1.42
   Isocitrate + NADP+ ⇌ oxalatosuccinate(3-) + H+ + NADPH  (cytosol)
   Genes: ERJG_RS15440
   KEGG R01899; MetaNetX MNXR105340

5. Oxalosuccinate:NADP+ Oxidoreductase (Decarboxylating) Ec:1.1.1.42
   oxalatosuccinate(3-) + H+ → 2-Oxoglutarate + CO2  (cytosol)
   Genes: ERJG_RS15440
   KEGG R00268; MetaNetX MNXR105305

Subsystem: Unassigned